Organism: Escherichia coli
Category: Metabolic

Description:
Phospholipids are membrane components in E. coli. The major phospholipids of E. coli are phosphatidylethanolamine, phosphatidylglycerol and cardiolipin. All phospholipids contain sn-glycerol-3-phosphate esterified with fatty acids at the sn-1 and sn-2 positions. The reaction starts from a glycerone phosphate (dihydroxyacetone phosphate) produced in glycolysis. The glycerone phosphate is transformed to a sn-glycerol 3-phosphate (glycerol 3 phosphate) by NADPH driven glycerol-3-phosphate dehydrogenase. Sn-glycerol 3-phosphate is transformed to a 1-acyl-sn-glycerol 3-phosphate(1-oleyl-2-lyso-phosphatidate , 1-palmitoylglycerol 3-phosphate , 1-stearoyl-sn-glycerol 3-phosphate). This can be achieve by a sn-glycerol-3-phosphate 1-0-acyltransferase that interacts either with a long-chain acyl-CoA or with an acyl-[acp]. The 1-acyl-sn-glycerol 3-phosphate is transformed into a 1,2-diacyl-sn-glycerol 3-phosphate through a 1-acylglycerol-3-phosphate O-acyltransferase. This compound is then converted into a CPD-diacylglycerol through a CTP (phosphatidate cytididyltransferase. CPD-diacylglycerol can be transformed either to a L-1-phosphatidylserine or a L-1-phosphatidylglycerol-phosphate through a phosphatidylserine synthase or a phosphatidylglycerophosphate synthase respectively. The L-1-phosphatidylserine transforms into L-1-phosphatidylethanolamine through a phosphatidylserine decarboxylase, o the other hand L-1-phosphatidylglycerol-phosphate gets transformed into a L-1-phosphatidyl-glycerol through a phosphatidylglycerophosphatase. These 2 products combines produce a cardiolipin and a ethanolamine. The L-1 phosphatidyl-glycerol can also interact with cardiolipin synthase resulting in a glycerol and a cardiolipin.

References:
PMID 26443744

Pathway: Phospholipid Biosynthesis CL(14:1(9Z)/16:0/16:1(9Z)/20:1(11Z)) (PW760293)